P2_A1 (Mvgnu/glyclact): PHAs Metabolism
Organism: an organism or community that the file does not name
27 reactions and 1 gene.
The model file names no subsystems; reactions are grouped by the subsystem or pathway that their identifiers have in BiGG, VMH, KEGG or MetaCyc, so a group may be only a fragment of its pathway.

reaction | equation | compartment | EC | gene rule | PMID
3 Hydroxyacyl ACPCoA Transacylase | (R)-3-Hydroxyoctanoyl-[acyl-carrier protein] + CoA <-> Acyl carrier protein + (R)-Hydroxyoctanoyl-CoA | cytosol | - | - | -
3 hydroxyacyl Coa dehydratase   3R  3 hydroxyoctanoyl CoA | (R)-Hydroxyoctanoyl-CoA <-> H2O + Trans-Oct-2-enoyl-CoA | cytosol | - | - | -
3R  3 Hydroxyacyl CoANADP oxidoreductase | 3-Oxooctanoyl-CoA + H+ + NADPH <-> (R)-Hydroxyoctanoyl-CoA + NADP+ | cytosol | 1.1.1.36 | JBDKMCIM_00651 | -
R 3 Hydroxyacid Acyl CoA Synthetase  C121d6 | 3 Hydroxydodecanoic 6 en acid + ATP + CoA -> 3 hydroxy 6Z dodedecenyl CoA + AMP + Diphosphate | cytosol | - | - | -
R  Hydroxyacyl CoANADP oxidoreductase | 3 oxo 6Z dodedecenyl CoA + H+ + NADPH <-> 3 hydroxy 6Z dodedecenyl CoA + NADP+ | cytosol | - | JBDKMCIM_00651 | -
3R  3 Hydroxyacyl CoANADP oxidoreductase | 3-Oxodecanoyl-CoA + H+ + NADPH <-> (R)-Hydroxydecanoyl-CoA + NADP+ | cytosol | 1.1.1.36 | JBDKMCIM_00651 | -
3 hydroxyacyl Coa dehydratase   3R  3 hydroxydecanoyl CoA | (R)-Hydroxydecanoyl-CoA <-> Trans-Dec-2-enoyl-CoA + H2O | cytosol | - | - | -
R  Hydroxyacyl CoANADP oxidoreductase | 3-Oxododecanoyl-CoA + H+ + NADPH <-> (R)-3-Hydroxydodecanoyl-CoA + NADP+ | cytosol | - | JBDKMCIM_00651 | -
3 hydroxyacyl Coa dehydratase   3R  3 hydroxydodecanoyl CoA | (R)-3-Hydroxydodecanoyl-CoA <-> Trans-Dodec-2-enoyl-CoA + H2O | cytosol | - | - | -
R  Hydroxyacyl CoANADP oxidoreductase | 3 oxo 5Z dodedecenyl CoA + H+ + NADPH <-> (R)-Hydroxydodecanoyl-5-en-CoA + NADP+ | cytosol | - | JBDKMCIM_00651 | -
3R  3 Hydroxyacyl CoANADP oxidoreductase | 3-Oxotetradecanoyl-CoA + H+ + NADPH <-> (R)-3-hydroxytetradecanoyl-coa + NADP+ | cytosol | 1.1.1.36 | JBDKMCIM_00651 | -
3 hydroxyacyl Coa dehydratase   3R  3 hydroxytetradecanoyl CoA | (R)-3-hydroxytetradecanoyl-coa <-> H2O + Trans-Tetradec-2-enoyl-CoA | cytosol | - | - | -
R  Hydroxyacyl CoANADP oxidoreductase | 3 oxo 5Z tetradecenyl CoA + H+ + NADPH <-> 3 hydroxy 5Z tetradecenyl CoA + NADP+ | cytosol | - | JBDKMCIM_00651 | -
R  Hydroxyacyl CoANADP oxidoreductase | 3 oxo 7Z tetradecenyl CoA + H+ + NADPH <-> (R)-3-hydroxy-cis-myristol-7-eoyl-CoA + NADP+ | cytosol | - | JBDKMCIM_00651 | -
R  Hydroxyacyl CoANADP oxidoreductase | 3 oxo 5Z 8Z tetradec dienyl CoA + H+ + NADPH <-> 3 hydroxy 5Z 8Z tetradecedienyl CoA + NADP+ | cytosol | - | JBDKMCIM_00651 | -
3R  3 Hydroxyacyl CoANADP oxidoreductase | 3-Oxohexanoyl-CoA + H+ + NADPH <-> (R)-Hydroxyhexanoyl-CoA + NADP+ | cytosol | 1.1.1.36 | JBDKMCIM_00651 | -
3 hydroxyacyl Coa dehydratase   3R  3 hydroxyhexanoyl CoA | (R)-Hydroxyhexanoyl-CoA <-> H2O + Trans-Hex-2-enoyl-CoA | cytosol | - | - | -
3R  3 Hydroxyacyl CoANADP oxidoreductase | 3 oxoheptanoyl CoA + H+ + NADPH <-> 3 Hydroxyheptanoyl CoA + NADP+ | cytosol | - | JBDKMCIM_00651 | -
3R  3 Hydroxyacyl CoANADP oxidoreductase | 3 Oxononanoyl CoA + H+ + NADPH <-> 3 Hydroxynonanoyl CoA + NADP+ | cytosol | - | JBDKMCIM_00651 | -
R  Hydroxyacyl CoANADP oxidoreductase | 3 Oxophenyldecanoyl CoA + H+ + NADPH <-> 3 Hydroxyphenyldecanoyl CoA + NADP+ | cytosol | - | JBDKMCIM_00651 | -
R  Hydroxyacyl CoANADP oxidoreductase | 3 Oxophenylbutanoyl CoA + H+ + NADPH <-> 3 Hydroxyphenylbutanoyl CoA + NADP+ | cytosol | - | JBDKMCIM_00651 | -
R  Hydroxyacyl CoANADP oxidoreductase | 3 Oxophenylpentanoyl CoA + H+ + NADPH <-> 3 Hydroxyphenylpentanoyl CoA + NADP+ | cytosol | - | JBDKMCIM_00651 | -
R  Hydroxyacyl CoANADP oxidoreductase | 3 Oxophenylhexanoyl CoA + H+ + NADPH <-> 3 Hydroxyphenylhexanoyl CoA + NADP+ | cytosol | - | JBDKMCIM_00651 | -
R  Hydroxyacyl CoANADP oxidoreductase | 3 Oxophenylheptanoyl CoA + H+ + NADPH <-> 3 Hydroxyphenylheptanoyl CoA + NADP+ | cytosol | - | JBDKMCIM_00651 | -
R  Hydroxyacyl CoANADP oxidoreductase | 3 Oxophenyloctanoyl CoA + H+ + NADPH <-> 3 Hydroxyphenyloctanoyl CoA + NADP+ | cytosol | - | JBDKMCIM_00651 | -
R  Hydroxyacyl CoANADP oxidoreductase | 3 Oxophenylnonanoyl CoA + H+ + NADPH <-> 3 Hydroxyphenylnonanoyl CoA + NADP+ | cytosol | - | JBDKMCIM_00651 | -
R  Hydroxyacyl CoANADP oxidoreductase | 3 Oxo 6 acetylthiohexanoyl CoA + H+ + NADPH <-> 3 Hydroxy 6 acetylthiohexanoyl CoA + NADP+ | cytosol | - | JBDKMCIM_00651 | -